GCF_009876385.1 (pascalaldo/bigg_models_data): Folate Metabolism
Organism: an organism or community that the file does not name
6 reactions and 5 genes.
The model file names no subsystems; reactions are grouped by the subsystem or pathway that their identifiers have in BiGG, VMH, KEGG or MetaCyc, so a group may be only a fragment of its pathway.

- Folate + NADPH + H+ -> 7,8-Dihydrofolate + NADP+ in the cytosol. Folate reductase (EC 1.5.1.3), encoded by CLOINNGCF_009876385_05025.
- ATP + Formate + 5,6,7,8-Tetrahydrofolate -> 10-Formyltetrahydrofolate + ADP + Phosphate in the cytosol. Formate-tetrahydrofolate ligase (EC 6.3.4.3), encoded by CLOINNGCF_009876385_10835 or CLOINNGCF_009876385_10950.
- H2O + 5,10-Methenyltetrahydrofolate <-> 10-Formyltetrahydrofolate + H+ in the cytosol. Methenyltetrahydrofolate cyclohydrolase (EC 1.5.1.15, 3.5.4.9), encoded by CLOINNGCF_009876385_10835 or CLOINNGCF_009876385_10950.
- Glycolaldehyde + H2O + NAD+ -> Glycolate + 2 H+ + NADH in the cytosol. Glycolaldehyde dehydrogenase (EC 1.2.1.21), encoded by CLOINNGCF_009876385_20580.
- 5,10-Methylenetetrahydrofolate + NADP+ <-> 5,10-Methenyltetrahydrofolate + NADPH in the cytosol. Methylenetetrahydrofolate dehydrogenase (NADP) (EC 1.5.1.5), encoded by CLOINNGCF_009876385_10835.
- 2 H+ + 5,10-Methylenetetrahydrofolate + NADPH -> 5-Methyltetrahydrofolate + NADP+ in the cytosol. 5 10 methylenetetrahydrofolatereductase  NADPH (EC 1.5.1.20), encoded by CLOINNGCF_009876385_11985.

Genes: CLOINNGCF_009876385_05025, CLOINNGCF_009876385_10835, CLOINNGCF_009876385_10950, CLOINNGCF_009876385_20580, CLOINNGCF_009876385_11985